ecModel_batch (Yeast-Species-GEMs, ec_yHMPu5000034710_Kluyveromyces_dobzhanskii_GEM): Biosynthesis of secondary metabolites (part 6 of 6)
Organism: an organism that the file does not name
881 reactions and 268 genes.

744. PE phospholipase A2 (1-18:0, 2-16:1), lipid particle (No1)
   H2O [lipid particle] + phosphatidylethanolamine (1-18:0, 2-16:1) [lipid particle] + 0.00015579 prot_A0A0A8KYY9 [cytoplasm] => H+ [lipid particle] + palmitoleate [lipid particle] + 1-acylglycerophosphoethanolamine (18:0) [lipid particle]
   Genes: TGL4 [A0A0A8KYY9_9SACH]

745. PE phospholipase A2 (1-18:1, 2-16:1), lipid particle (No1)
   H2O [lipid particle] + phosphatidylethanolamine (1-18:1, 2-16:1) [lipid particle] + 0.00015579 prot_A0A0A8KYY9 [cytoplasm] => H+ [lipid particle] + palmitoleate [lipid particle] + 1-acylglycerophosphoethanolamine (18:1) [lipid particle]
   Genes: TGL4 [A0A0A8KYY9_9SACH]

746. PE phospholipase A2 (1-16:0, 2-18:1), lipid particle (No1)
   H2O [lipid particle] + phosphatidylethanolamine (1-16:0, 2-18:1) [lipid particle] + 0.00015579 prot_A0A0A8KYY9 [cytoplasm] => H+ [lipid particle] + oleate [lipid particle] + 1-acylglycerophosphoethanolamine (16:0) [lipid particle]
   Genes: TGL4 [A0A0A8KYY9_9SACH]

747. PE phospholipase A2 (1-16:1, 2-18:1), lipid particle (No1)
   H2O [lipid particle] + phosphatidylethanolamine (1-16:1, 2-18:1) [lipid particle] + 0.00015579 prot_A0A0A8KYY9 [cytoplasm] => H+ [lipid particle] + oleate [lipid particle] + 1-acylglycerophosphoethanolamine (16:1) [lipid particle]
   Genes: TGL4 [A0A0A8KYY9_9SACH]

748. PE phospholipase A2 (1-18:0, 2-18:1), lipid particle (No1)
   H2O [lipid particle] + phosphatidylethanolamine (1-18:0, 2-18:1) [lipid particle] + 0.00015579 prot_A0A0A8KYY9 [cytoplasm] => H+ [lipid particle] + oleate [lipid particle] + 1-acylglycerophosphoethanolamine (18:0) [lipid particle]
   Genes: TGL4 [A0A0A8KYY9_9SACH]

749. PE phospholipase A2 (1-18:1, 2-18:1), lipid particle (No1)
   H2O [lipid particle] + phosphatidylethanolamine (1-18:1, 2-18:1) [lipid particle] + 0.00015579 prot_A0A0A8KYY9 [cytoplasm] => H+ [lipid particle] + oleate [lipid particle] + 1-acylglycerophosphoethanolamine (18:1) [lipid particle]
   Genes: TGL4 [A0A0A8KYY9_9SACH]

750. raffinose invertase (No1)
   raffinose [extracellular] + 8.6806e-06 prot_A0A0A8L4Z2 [cytoplasm] => D-fructose [extracellular] + melibiose [extracellular]
   Genes: HIS6 [A0A0A8L4Z2_9SACH]

751. UDPglucose 4-epimerase, EC 5.1.3.2, 5.1.3.3
   UDP-D-glucose => UDP-D-galactose  (cytoplasm)
   Genes: GAL10 [A0A0A8LBX1_9SACH]

752. UDPglucose 4-epimerase (reversible), EC 5.1.3.2, 5.1.3.3
   UDP-D-galactose => UDP-D-glucose  (cytoplasm)
   Genes: GAL10 [A0A0A8LBX1_9SACH]

753. trans-2-enoyl-CoA reductase (n-C14:0CoA), EC 1.3.1.93
   H+ + NADPH + trans-tetradec-2-enoyl-CoA => myristoyl-CoA + NADP(+)  (endoplasmic reticulum membrane)
   Genes: TSC13 [A0A0A8L1V5_9SACH]

754. trans-2-enoyl-CoA reductase (n-C16:0CoA), EC 1.3.1.93
   H+ + NADPH + trans-hexadec-2-enoyl-CoA => palmitoyl-CoA + NADP(+)  (endoplasmic reticulum membrane)
   Genes: TSC13 [A0A0A8L1V5_9SACH]

755. glycerol-3-phosphate acyltransferase (16:0), ER membrane, EC 2.3.1.15, 2.3.1.42
   palmitoyl-CoA + glycerol 3-phosphate => coenzyme A + 1-acyl-sn-glycerol 3-phosphate (16:0)  (endoplasmic reticulum membrane)
   Genes: SCT1 [A0A0A8L4Z5_9SACH] or GPT2 [YKR067W]

756. 1-acyl-sn-glycerol-3-phosphate acyltransferase (1-16:0, 2-16:1), ER membrane, EC 2.3.1.23, 2.3.1.51
   palmitoleoyl-CoA(4-) + 1-acyl-sn-glycerol 3-phosphate (16:0) => coenzyme A + phosphatidate (1-16:0, 2-16:1)  (endoplasmic reticulum membrane)
   Genes: ALE1 [A0A0A8LDD9_9SACH]

757. 1-acyl-sn-glycerol-3-phosphate acyltransferase (1-16:0, 2-18:1), ER membrane (arm)
   oleoyl-CoA + 1-acyl-sn-glycerol 3-phosphate (16:0) => pmet_r_2333  (endoplasmic reticulum membrane)
   Genes: SLC1 [A0A0A8L7D0_9SACH] or ALE1 [A0A0A8LDD9_9SACH]

758. 1-acyl-sn-glycerol-3-phosphate acyltransferase (1-16:0, 2-18:1), ER membrane (No1)
   pmet_r_2333 [endoplasmic reticulum membrane] + 0.0037037 prot_A0A0A8L7D0 [cytoplasm] => coenzyme A [endoplasmic reticulum membrane] + phosphatidate (1-16:0, 2-18:1) [endoplasmic reticulum membrane]
   Genes: SLC1 [A0A0A8L7D0_9SACH]

759. 1-acyl-sn-glycerol-3-phosphate acyltransferase (1-16:0, 2-18:1), ER membrane (No2)
   pmet_r_2333 [endoplasmic reticulum membrane] + 0.0037037 prot_A0A0A8LDD9 [cytoplasm] => coenzyme A [endoplasmic reticulum membrane] + phosphatidate (1-16:0, 2-18:1) [endoplasmic reticulum membrane]
   Genes: ALE1 [A0A0A8LDD9_9SACH]

760. dihydroxyacetone phosphate acyltransferase (16:0), ER membrane, EC 2.3.1.15, 2.3.1.42
   palmitoyl-CoA + dihydroxyacetone phosphate => coenzyme A + acylglycerone phosphate (16:0)  (endoplasmic reticulum membrane)
   Genes: SCT1 [A0A0A8L4Z5_9SACH] or GPT2 [YKR067W]

761. elongase II (3-oxooctadecanoyl-CoA) (No1)
   malonyl-CoA [endoplasmic reticulum membrane] + H+ [endoplasmic reticulum membrane] + palmitoyl-CoA [endoplasmic reticulum membrane] + 3.8052e-05 prot_A0A0A8L3X9 [cytoplasm] => carbon dioxide [endoplasmic reticulum membrane] + coenzyme A [endoplasmic reticulum membrane] + 3-oxooctadecanoyl-CoA [endoplasmic reticulum membrane]
   Genes: ELO2 [A0A0A8L3X9_9SACH]

762. trans-2-enoyl-CoA reductase (n-C18:0CoA), EC 1.3.1.93
   H+ + NADPH + trans-octadec-2-enoyl-CoA => stearoyl-CoA + NADP(+)  (endoplasmic reticulum membrane)
   Genes: TSC13 [A0A0A8L1V5_9SACH]

763. glycerol-3-phosphate acyltransferase (18:0), ER membrane, EC 2.3.1.15, 2.3.1.42
   stearoyl-CoA + glycerol 3-phosphate => coenzyme A + 1-acyl-sn-glycerol 3-phosphate (18:0)  (endoplasmic reticulum membrane)
   Genes: GPT2 [YKR067W]

764. 1-acyl-sn-glycerol-3-phosphate acyltransferase (1-18:0, 2-16:1), ER membrane, EC 2.3.1.23, 2.3.1.51
   palmitoleoyl-CoA(4-) + 1-acyl-sn-glycerol 3-phosphate (18:0) => coenzyme A + phosphatidate (1-18:0, 2-16:1)  (endoplasmic reticulum membrane)
   Genes: ALE1 [A0A0A8LDD9_9SACH]

765. 1-acyl-sn-glycerol-3-phosphate acyltransferase (1-18:0, 2-18:1), ER membrane (arm)
   oleoyl-CoA + 1-acyl-sn-glycerol 3-phosphate (18:0) => pmet_r_2337  (endoplasmic reticulum membrane)
   Genes: SLC1 [A0A0A8L7D0_9SACH] or ALE1 [A0A0A8LDD9_9SACH]

766. 1-acyl-sn-glycerol-3-phosphate acyltransferase (1-18:0, 2-18:1), ER membrane (No1)
   0.0037037 prot_A0A0A8L7D0 [cytoplasm] + pmet_r_2337 [endoplasmic reticulum membrane] => coenzyme A [endoplasmic reticulum membrane] + phosphatidate (1-18:0, 2-18:1) [endoplasmic reticulum membrane]
   Genes: SLC1 [A0A0A8L7D0_9SACH]

767. 1-acyl-sn-glycerol-3-phosphate acyltransferase (1-18:0, 2-18:1), ER membrane (No2)
   0.0037037 prot_A0A0A8LDD9 [cytoplasm] + pmet_r_2337 [endoplasmic reticulum membrane] => coenzyme A [endoplasmic reticulum membrane] + phosphatidate (1-18:0, 2-18:1) [endoplasmic reticulum membrane]
   Genes: ALE1 [A0A0A8LDD9_9SACH]

768. dihydroxyacetone phosphate acyltransferase (18:0), ER membrane, EC 2.3.1.15, 2.3.1.42
   stearoyl-CoA + dihydroxyacetone phosphate => coenzyme A + acylglycerone phosphate (18:0)  (endoplasmic reticulum membrane)
   Genes: GPT2 [YKR067W]

769. elongase II or III (3-oxoicosanoyl-CoA) (arm)
   malonyl-CoA + H+ + stearoyl-CoA => pmet_r_2157  (endoplasmic reticulum membrane)
   Genes: ELO2 [A0A0A8L3X9_9SACH] or ELO3 [A0A0A8L2H0_9SACH]

770. elongase II or III (3-oxoicosanoyl-CoA) (No1)
   3.8052e-05 prot_A0A0A8L3X9 [cytoplasm] + pmet_r_2157 [endoplasmic reticulum membrane] => carbon dioxide [endoplasmic reticulum membrane] + coenzyme A [endoplasmic reticulum membrane] + 3-oxoicosanoyl-CoA [endoplasmic reticulum membrane]
   Genes: ELO2 [A0A0A8L3X9_9SACH]

771. elongase II or III (3-oxoicosanoyl-CoA) (No2)
   pmet_r_2157 [endoplasmic reticulum membrane] + 3.8052e-05 prot_A0A0A8L2H0 [cytoplasm] => carbon dioxide [endoplasmic reticulum membrane] + coenzyme A [endoplasmic reticulum membrane] + 3-oxoicosanoyl-CoA [endoplasmic reticulum membrane]
   Genes: ELO3 [A0A0A8L2H0_9SACH]

772. trans-2-enoyl-CoA reductase (n-C20:0CoA), EC 1.3.1.93
   H+ + NADPH + trans-icos-2-enoyl-CoA => icosanoyl-CoA + NADP(+)  (endoplasmic reticulum membrane)
   Genes: TSC13 [A0A0A8L1V5_9SACH]

773. elongase II or III (3-oxodocosanoyl-CoA) (arm)
   malonyl-CoA + H+ + icosanoyl-CoA => pmet_r_2158  (endoplasmic reticulum membrane)
   Genes: ELO2 [A0A0A8L3X9_9SACH] or ELO3 [A0A0A8L2H0_9SACH]

774. elongase II or III (3-oxodocosanoyl-CoA) (No1)
   3.8052e-05 prot_A0A0A8L3X9 [cytoplasm] + pmet_r_2158 [endoplasmic reticulum membrane] => carbon dioxide [endoplasmic reticulum membrane] + coenzyme A [endoplasmic reticulum membrane] + 3-oxodocosanoyl-CoA [endoplasmic reticulum membrane]
   Genes: ELO2 [A0A0A8L3X9_9SACH]

775. elongase II or III (3-oxodocosanoyl-CoA) (No2)
   3.8052e-05 prot_A0A0A8L2H0 [cytoplasm] + pmet_r_2158 [endoplasmic reticulum membrane] => carbon dioxide [endoplasmic reticulum membrane] + coenzyme A [endoplasmic reticulum membrane] + 3-oxodocosanoyl-CoA [endoplasmic reticulum membrane]
   Genes: ELO3 [A0A0A8L2H0_9SACH]

776. trans-2-enoyl-CoA reductase (n-C22:0CoA), EC 1.3.1.93
   H+ + NADPH + trans-docos-2-enoyl-CoA => docosanoyl-CoA + NADP(+)  (endoplasmic reticulum membrane)
   Genes: TSC13 [A0A0A8L1V5_9SACH]

777. elongase II or III (3-oxotetracosanoyl-CoA) (arm)
   malonyl-CoA + H+ + docosanoyl-CoA => pmet_r_2159  (endoplasmic reticulum membrane)
   Genes: ELO2 [A0A0A8L3X9_9SACH] or ELO3 [A0A0A8L2H0_9SACH]

778. elongase II or III (3-oxotetracosanoyl-CoA) (No1)
   3.8052e-05 prot_A0A0A8L3X9 [cytoplasm] + pmet_r_2159 [endoplasmic reticulum membrane] => carbon dioxide [endoplasmic reticulum membrane] + coenzyme A [endoplasmic reticulum membrane] + 3-oxotetracosanoyl-CoA [endoplasmic reticulum membrane]
   Genes: ELO2 [A0A0A8L3X9_9SACH]

779. elongase II or III (3-oxotetracosanoyl-CoA) (No2)
   3.8052e-05 prot_A0A0A8L2H0 [cytoplasm] + pmet_r_2159 [endoplasmic reticulum membrane] => carbon dioxide [endoplasmic reticulum membrane] + coenzyme A [endoplasmic reticulum membrane] + 3-oxotetracosanoyl-CoA [endoplasmic reticulum membrane]
   Genes: ELO3 [A0A0A8L2H0_9SACH]

780. trans-2-enoyl-CoA reductase (n-C24:0CoA), EC 1.3.1.93
   H+ + NADPH + trans-tetracos-2-enoyl-CoA => tetracosanoyl-CoA + NADP(+)  (endoplasmic reticulum membrane)
   Genes: TSC13 [A0A0A8L1V5_9SACH]

781. elongase III (3-oxohexacosanoyl-CoA) (No1)
   malonyl-CoA [endoplasmic reticulum membrane] + H+ [endoplasmic reticulum membrane] + tetracosanoyl-CoA [endoplasmic reticulum membrane] + 3.8052e-05 prot_A0A0A8L2H0 [cytoplasm] => carbon dioxide [endoplasmic reticulum membrane] + coenzyme A [endoplasmic reticulum membrane] + 3-oxohexacosanoyl-CoA [endoplasmic reticulum membrane]
   Genes: ELO3 [A0A0A8L2H0_9SACH]

782. trans-2-enoyl-CoA reductase (n-C26:0CoA), EC 1.3.1.93
   H+ + NADPH + trans-hexacos-2-enoyl-CoA => NADP(+) + hexacosanoyl-CoA  (endoplasmic reticulum membrane)
   Genes: TSC13 [A0A0A8L1V5_9SACH]

783. cis-prenyltransferase step 01 (arm)
   farnesyl diphosphate + isopentenyl diphosphate => pmet_r_0281  (lipid particle)
   Genes: RER2 [A0A0A8L731_9SACH] or SRT1 [A0A0A8LCF5_9SACH]

784. cis-prenyltransferase step 01 (No1)
   pmet_r_0281 [lipid particle] + 8.4175e-05 prot_A0A0A8L731 [cytoplasm] => diphosphate [lipid particle] + geranylgeranyl diphosphate [lipid particle]
   Genes: RER2 [A0A0A8L731_9SACH]

785. cis-prenyltransferase step 02 (arm)
   geranylgeranyl diphosphate + isopentenyl diphosphate => pmet_r_0282  (lipid particle)
   Genes: RER2 [A0A0A8L731_9SACH] or SRT1 [A0A0A8LCF5_9SACH]

786. cis-prenyltransferase step 02 (No1)
   0.00081699 prot_A0A0A8L731 [cytoplasm] + pmet_r_0282 [lipid particle] => diphosphate [lipid particle] + pentaprenyl diphosphate [lipid particle]
   Genes: RER2 [A0A0A8L731_9SACH]

787. cis-prenyltransferase step 03 (arm)
   isopentenyl diphosphate + pentaprenyl diphosphate => pmet_r_0283  (lipid particle)
   Genes: RER2 [A0A0A8L731_9SACH] or SRT1 [A0A0A8LCF5_9SACH]

788. cis-prenyltransferase step 03 (No1)
   0.0075075 prot_A0A0A8L731 [cytoplasm] + pmet_r_0283 [lipid particle] => diphosphate [lipid particle] + hexaprenyl diphosphate [lipid particle]
   Genes: RER2 [A0A0A8L731_9SACH]

789. cis-prenyltransferase step 04 (arm)
   hexaprenyl diphosphate + isopentenyl diphosphate => pmet_r_0284  (lipid particle)
   Genes: RER2 [A0A0A8L731_9SACH] or SRT1 [A0A0A8LCF5_9SACH]

790. cis-prenyltransferase step 04 (No1)
   0.0075075 prot_A0A0A8L731 [cytoplasm] + pmet_r_0284 [lipid particle] => diphosphate [lipid particle] + heptaprenyl diphosphate [lipid particle]
   Genes: RER2 [A0A0A8L731_9SACH]

791. cis-prenyltransferase step 05 (arm)
   heptaprenyl diphosphate + isopentenyl diphosphate => pmet_r_0285  (lipid particle)
   Genes: RER2 [A0A0A8L731_9SACH] or SRT1 [A0A0A8LCF5_9SACH]

792. cis-prenyltransferase step 05 (No1)
   0.0075075 prot_A0A0A8L731 [cytoplasm] + pmet_r_0285 [lipid particle] => diphosphate [lipid particle] + octaprenyl diphosphate [lipid particle]
   Genes: RER2 [A0A0A8L731_9SACH]

793. cis-prenyltransferase step 06 (arm)
   isopentenyl diphosphate + octaprenyl diphosphate => pmet_r_0286  (lipid particle)
   Genes: RER2 [A0A0A8L731_9SACH] or SRT1 [A0A0A8LCF5_9SACH]

794. cis-prenyltransferase step 06 (No1)
   0.0075075 prot_A0A0A8L731 [cytoplasm] + pmet_r_0286 [lipid particle] => diphosphate [lipid particle] + nonaprenyl diphosphate [lipid particle]
   Genes: RER2 [A0A0A8L731_9SACH]

795. cis-prenyltransferase step 07 (arm)
   isopentenyl diphosphate + nonaprenyl diphosphate => pmet_r_0287  (lipid particle)
   Genes: RER2 [A0A0A8L731_9SACH] or SRT1 [A0A0A8LCF5_9SACH]

796. cis-prenyltransferase step 07 (No1)
   0.0075075 prot_A0A0A8L731 [cytoplasm] + pmet_r_0287 [lipid particle] => decaprenyl diphosphate [lipid particle] + diphosphate [lipid particle]
   Genes: RER2 [A0A0A8L731_9SACH]

797. cis-prenyltransferase step 08 (arm)
   decaprenyl diphosphate + isopentenyl diphosphate => pmet_r_0288  (lipid particle)
   Genes: RER2 [A0A0A8L731_9SACH] or SRT1 [A0A0A8LCF5_9SACH]

798. cis-prenyltransferase step 08 (No1)
   0.0075075 prot_A0A0A8L731 [cytoplasm] + pmet_r_0288 [lipid particle] => diphosphate [lipid particle] + undecaprenyl diphosphate [lipid particle]
   Genes: RER2 [A0A0A8L731_9SACH]

799. cis-prenyltransferase step 09 (arm)
   isopentenyl diphosphate + undecaprenyl diphosphate => pmet_r_0289  (lipid particle)
   Genes: RER2 [A0A0A8L731_9SACH] or SRT1 [A0A0A8LCF5_9SACH]

800. cis-prenyltransferase step 09 (No1)
   0.0075075 prot_A0A0A8L731 [cytoplasm] + pmet_r_0289 [lipid particle] => diphosphate [lipid particle] + dodecaprenyl diphosphate [lipid particle]
   Genes: RER2 [A0A0A8L731_9SACH]

801. cis-prenyltransferase step 10 (arm)
   dodecaprenyl diphosphate + isopentenyl diphosphate => pmet_r_0290  (lipid particle)
   Genes: RER2 [A0A0A8L731_9SACH] or SRT1 [A0A0A8LCF5_9SACH]

802. cis-prenyltransferase step 10 (No1)
   0.0075075 prot_A0A0A8L731 [cytoplasm] + pmet_r_0290 [lipid particle] => diphosphate [lipid particle] + tridecaprenyl diphosphate [lipid particle]
   Genes: RER2 [A0A0A8L731_9SACH]

803. cis-prenyltransferase step 11 (arm)
   isopentenyl diphosphate + tridecaprenyl diphosphate => pmet_r_0291  (lipid particle)
   Genes: RER2 [A0A0A8L731_9SACH] or SRT1 [A0A0A8LCF5_9SACH]

804. cis-prenyltransferase step 11 (No1)
   0.0075075 prot_A0A0A8L731 [cytoplasm] + pmet_r_0291 [lipid particle] => diphosphate [lipid particle] + tetradecaprenyl diphosphate [lipid particle]
   Genes: RER2 [A0A0A8L731_9SACH]

805. cis-prenyltransferase step 12 (arm)
   isopentenyl diphosphate + tetradecaprenyl diphosphate => pmet_r_0292  (lipid particle)
   Genes: RER2 [A0A0A8L731_9SACH] or SRT1 [A0A0A8LCF5_9SACH]

806. cis-prenyltransferase step 12 (No1)
   0.0075075 prot_A0A0A8L731 [cytoplasm] + pmet_r_0292 [lipid particle] => diphosphate [lipid particle] + pentadecaprenyl diphosphate [lipid particle]
   Genes: RER2 [A0A0A8L731_9SACH]

807. cis-prenyltransferase step 13 (arm)
   isopentenyl diphosphate + pentadecaprenyl diphosphate => pmet_r_0293  (lipid particle)
   Genes: RER2 [A0A0A8L731_9SACH] or SRT1 [A0A0A8LCF5_9SACH]

808. cis-prenyltransferase step 13 (No1)
   0.0075075 prot_A0A0A8L731 [cytoplasm] + pmet_r_0293 [lipid particle] => diphosphate [lipid particle] + hexadecaprenyl diphosphate [lipid particle]
   Genes: RER2 [A0A0A8L731_9SACH]

809. cis-prenyltransferase step 14 (arm)
   hexadecaprenyl diphosphate + isopentenyl diphosphate => pmet_r_0294  (lipid particle)
   Genes: RER2 [A0A0A8L731_9SACH] or SRT1 [A0A0A8LCF5_9SACH]

810. cis-prenyltransferase step 14 (No1)
   0.0075075 prot_A0A0A8L731 [cytoplasm] + pmet_r_0294 [lipid particle] => diphosphate [lipid particle] + heptadecaprenyl diphosphate [lipid particle]
   Genes: RER2 [A0A0A8L731_9SACH]

811. cis-prenyltransferase step 15 (arm)
   heptadecaprenyl diphosphate + isopentenyl diphosphate => pmet_r_0295  (lipid particle)
   Genes: RER2 [A0A0A8L731_9SACH] or SRT1 [A0A0A8LCF5_9SACH]

812. cis-prenyltransferase step 15 (No1)
   0.0075075 prot_A0A0A8L731 [cytoplasm] + pmet_r_0295 [lipid particle] => diphosphate [lipid particle] + octadecaprenyl diphosphate [lipid particle]
   Genes: RER2 [A0A0A8L731_9SACH]

813. cis-prenyltransferase step 16 (arm)
   isopentenyl diphosphate + octadecaprenyl diphosphate => pmet_r_0296  (lipid particle)
   Genes: RER2 [A0A0A8L731_9SACH] or SRT1 [A0A0A8LCF5_9SACH]

814. cis-prenyltransferase step 16 (No1)
   0.0075075 prot_A0A0A8L731 [cytoplasm] + pmet_r_0296 [lipid particle] => diphosphate [lipid particle] + nonadecaprenyl diphosphate [lipid particle]
   Genes: RER2 [A0A0A8L731_9SACH]

815. cis-prenyltransferase step 17 (arm)
   isopentenyl diphosphate + nonadecaprenyl diphosphate => pmet_r_0297  (lipid particle)
   Genes: RER2 [A0A0A8L731_9SACH] or SRT1 [A0A0A8LCF5_9SACH]

816. cis-prenyltransferase step 17 (No1)
   0.0075075 prot_A0A0A8L731 [cytoplasm] + pmet_r_0297 [lipid particle] => diphosphate [lipid particle] + icosaprenyl diphosphate [lipid particle]
   Genes: RER2 [A0A0A8L731_9SACH]

817. cis-prenyltransferase step 18 (arm)
   icosaprenyl diphosphate + isopentenyl diphosphate => pmet_r_0298  (lipid particle)
   Genes: RER2 [A0A0A8L731_9SACH] or SRT1 [A0A0A8LCF5_9SACH]

818. cis-prenyltransferase step 18 (No1)
   0.0075075 prot_A0A0A8L731 [cytoplasm] + pmet_r_0298 [lipid particle] => diphosphate [lipid particle] + henicosaprenyl diphosphate [lipid particle]
   Genes: RER2 [A0A0A8L731_9SACH]

819. cis-prenyltransferase step 19 (arm)
   henicosaprenyl diphosphate + isopentenyl diphosphate => pmet_r_0299  (lipid particle)
   Genes: RER2 [A0A0A8L731_9SACH] or SRT1 [A0A0A8LCF5_9SACH]

820. cis-prenyltransferase step 19 (No1)
   0.0075075 prot_A0A0A8L731 [cytoplasm] + pmet_r_0299 [lipid particle] => diphosphate [lipid particle] + docosaprenyl diphosphate [lipid particle]
   Genes: RER2 [A0A0A8L731_9SACH]

821. cis-prenyltransferase step 19 (No2)
   0.0075075 prot_A0A0A8LCF5 [cytoplasm] + pmet_r_0299 [lipid particle] => diphosphate [lipid particle] + docosaprenyl diphosphate [lipid particle]
   Genes: SRT1 [A0A0A8LCF5_9SACH]

822. cis-prenyltransferase step 18 (No2)
   0.0075075 prot_A0A0A8LCF5 [cytoplasm] + pmet_r_0298 [lipid particle] => diphosphate [lipid particle] + henicosaprenyl diphosphate [lipid particle]
   Genes: SRT1 [A0A0A8LCF5_9SACH]

823. cis-prenyltransferase step 17 (No2)
   0.0075075 prot_A0A0A8LCF5 [cytoplasm] + pmet_r_0297 [lipid particle] => diphosphate [lipid particle] + icosaprenyl diphosphate [lipid particle]
   Genes: SRT1 [A0A0A8LCF5_9SACH]

824. cis-prenyltransferase step 16 (No2)
   0.0075075 prot_A0A0A8LCF5 [cytoplasm] + pmet_r_0296 [lipid particle] => diphosphate [lipid particle] + nonadecaprenyl diphosphate [lipid particle]
   Genes: SRT1 [A0A0A8LCF5_9SACH]

825. cis-prenyltransferase step 15 (reversible) (arm)
   diphosphate + octadecaprenyl diphosphate => pmet_r_0295_REV  (lipid particle)
   Genes: RER2 [A0A0A8L731_9SACH] or SRT1 [A0A0A8LCF5_9SACH]

826. cis-prenyltransferase step 15 (reversible) (No1)
   8.4175e-05 prot_A0A0A8L731 [cytoplasm] + pmet_r_0295_REV [lipid particle] => heptadecaprenyl diphosphate [lipid particle] + isopentenyl diphosphate [lipid particle]
   Genes: RER2 [A0A0A8L731_9SACH]

827. cis-prenyltransferase step 14 (reversible) (arm)
   diphosphate + heptadecaprenyl diphosphate => pmet_r_0294_REV  (lipid particle)
   Genes: RER2 [A0A0A8L731_9SACH] or SRT1 [A0A0A8LCF5_9SACH]

828. cis-prenyltransferase step 14 (reversible) (No1)
   8.4175e-05 prot_A0A0A8L731 [cytoplasm] + pmet_r_0294_REV [lipid particle] => hexadecaprenyl diphosphate [lipid particle] + isopentenyl diphosphate [lipid particle]
   Genes: RER2 [A0A0A8L731_9SACH]

829. cis-prenyltransferase step 14 (reversible) (No2)
   8.4175e-05 prot_A0A0A8LCF5 [cytoplasm] + pmet_r_0294_REV [lipid particle] => hexadecaprenyl diphosphate [lipid particle] + isopentenyl diphosphate [lipid particle]
   Genes: SRT1 [A0A0A8LCF5_9SACH]

830. cis-prenyltransferase step 15 (reversible) (No2)
   8.4175e-05 prot_A0A0A8LCF5 [cytoplasm] + pmet_r_0295_REV [lipid particle] => heptadecaprenyl diphosphate [lipid particle] + isopentenyl diphosphate [lipid particle]
   Genes: SRT1 [A0A0A8LCF5_9SACH]

831. cis-prenyltransferase step 15 (No2)
   0.0075075 prot_A0A0A8LCF5 [cytoplasm] + pmet_r_0295 [lipid particle] => diphosphate [lipid particle] + octadecaprenyl diphosphate [lipid particle]
   Genes: SRT1 [A0A0A8LCF5_9SACH]

832. cis-prenyltransferase step 14 (No2)
   0.0075075 prot_A0A0A8LCF5 [cytoplasm] + pmet_r_0294 [lipid particle] => diphosphate [lipid particle] + heptadecaprenyl diphosphate [lipid particle]
   Genes: SRT1 [A0A0A8LCF5_9SACH]

833. cis-prenyltransferase step 13 (No2)
   0.0075075 prot_A0A0A8LCF5 [cytoplasm] + pmet_r_0293 [lipid particle] => diphosphate [lipid particle] + hexadecaprenyl diphosphate [lipid particle]
   Genes: SRT1 [A0A0A8LCF5_9SACH]

834. cis-prenyltransferase step 12 (No2)
   0.0075075 prot_A0A0A8LCF5 [cytoplasm] + pmet_r_0292 [lipid particle] => diphosphate [lipid particle] + pentadecaprenyl diphosphate [lipid particle]
   Genes: SRT1 [A0A0A8LCF5_9SACH]

835. cis-prenyltransferase step 11 (No2)
   0.0075075 prot_A0A0A8LCF5 [cytoplasm] + pmet_r_0291 [lipid particle] => diphosphate [lipid particle] + tetradecaprenyl diphosphate [lipid particle]
   Genes: SRT1 [A0A0A8LCF5_9SACH]

836. cis-prenyltransferase step 10 (No2)
   0.0075075 prot_A0A0A8LCF5 [cytoplasm] + pmet_r_0290 [lipid particle] => diphosphate [lipid particle] + tridecaprenyl diphosphate [lipid particle]
   Genes: SRT1 [A0A0A8LCF5_9SACH]

837. cis-prenyltransferase step 09 (No2)
   0.0075075 prot_A0A0A8LCF5 [cytoplasm] + pmet_r_0289 [lipid particle] => diphosphate [lipid particle] + dodecaprenyl diphosphate [lipid particle]
   Genes: SRT1 [A0A0A8LCF5_9SACH]

838. cis-prenyltransferase step 08 (No2)
   0.0075075 prot_A0A0A8LCF5 [cytoplasm] + pmet_r_0288 [lipid particle] => diphosphate [lipid particle] + undecaprenyl diphosphate [lipid particle]
   Genes: SRT1 [A0A0A8LCF5_9SACH]

839. cis-prenyltransferase step 07 (No2)
   0.0075075 prot_A0A0A8LCF5 [cytoplasm] + pmet_r_0287 [lipid particle] => decaprenyl diphosphate [lipid particle] + diphosphate [lipid particle]
   Genes: SRT1 [A0A0A8LCF5_9SACH]

840. cis-prenyltransferase step 06 (No2)
   0.0075075 prot_A0A0A8LCF5 [cytoplasm] + pmet_r_0286 [lipid particle] => diphosphate [lipid particle] + nonaprenyl diphosphate [lipid particle]
   Genes: SRT1 [A0A0A8LCF5_9SACH]

841. cis-prenyltransferase step 05 (No2)
   0.0075075 prot_A0A0A8LCF5 [cytoplasm] + pmet_r_0285 [lipid particle] => diphosphate [lipid particle] + octaprenyl diphosphate [lipid particle]
   Genes: SRT1 [A0A0A8LCF5_9SACH]

842. cis-prenyltransferase step 04 (No2)
   0.0075075 prot_A0A0A8LCF5 [cytoplasm] + pmet_r_0284 [lipid particle] => diphosphate [lipid particle] + heptaprenyl diphosphate [lipid particle]
   Genes: SRT1 [A0A0A8LCF5_9SACH]

843. cis-prenyltransferase step 03 (No2)
   0.0075075 prot_A0A0A8LCF5 [cytoplasm] + pmet_r_0283 [lipid particle] => diphosphate [lipid particle] + hexaprenyl diphosphate [lipid particle]
   Genes: SRT1 [A0A0A8LCF5_9SACH]

844. cis-prenyltransferase step 02 (No2)
   0.00081699 prot_A0A0A8LCF5 [cytoplasm] + pmet_r_0282 [lipid particle] => diphosphate [lipid particle] + pentaprenyl diphosphate [lipid particle]
   Genes: SRT1 [A0A0A8LCF5_9SACH]

845. cis-prenyltransferase step 01 (No2)
   pmet_r_0281 [lipid particle] + 8.4175e-05 prot_A0A0A8LCF5 [cytoplasm] => diphosphate [lipid particle] + geranylgeranyl diphosphate [lipid particle]
   Genes: SRT1 [A0A0A8LCF5_9SACH]

846. glycerol-3-phosphate dehydrogenase (fad) (No1)
   FAD [mitochondrion] + glycerol 3-phosphate [mitochondrion] + 7.6628e-05 prot_A0A0A8L0F8 [cytoplasm] => dihydroxyacetone phosphate [mitochondrion] + FADH2 [mitochondrion]
   Genes: GUT2 [A0A0A8L0F8_9SACH]

847. glycerol-3-phosphate dehydrogenase (NAD) (No1)
   dihydroxyacetone phosphate [mitochondrion] + H+ [mitochondrion] + NADH [mitochondrion] + 7.1225e-07 prot_A0A0A8L3Z2 [cytoplasm] => glycerol 3-phosphate [mitochondrion] + NAD [mitochondrion]
   Genes: GPD2 [A0A0A8L3Z2_9SACH]

848. itaconate-CoA ligase (ADP-forming) (No1)
   ATP [mitochondrion] + coenzyme A [mitochondrion] + itaconate [mitochondrion] + 4.7241e-06 prot_A0A0A8L7Q7 [cytoplasm] + 4.7241e-06 prot_A0A0A8LAN3 [cytoplasm] => ADP [mitochondrion] + itaconyl-CoA [mitochondrion] + phosphate [mitochondrion]
   Genes: LSC2 [A0A0A8LAN3_9SACH] and LSC1 [A0A0A8L7Q7_9SACH]

849. itaconate-CoA ligase (ADP-forming) (reversible) (No1)
   ADP [mitochondrion] + itaconyl-CoA [mitochondrion] + phosphate [mitochondrion] + 1.2626e-05 prot_A0A0A8L7Q7 [cytoplasm] + 1.2626e-05 prot_A0A0A8LAN3 [cytoplasm] => ATP [mitochondrion] + coenzyme A [mitochondrion] + itaconate [mitochondrion]
   Genes: LSC2 [A0A0A8LAN3_9SACH] and LSC1 [A0A0A8L7Q7_9SACH]

850. nucleoside diphosphate kinase (No1)
   ATP + dIDP + 1.3323e-07 prot_A0A0A8L5X7 => ADP + dITP  (cytoplasm)
   Genes: YNK1 [A0A0A8L5X7_9SACH]

851. nucleoside diphosphate kinase (reversible) (No1)
   ADP + dITP + 2.0886e-05 prot_A0A0A8L5X7 => ATP + dIDP  (cytoplasm)
   Genes: YNK1 [A0A0A8L5X7_9SACH]

852. nucleoside diphosphate kinase (No1)
   ATP + dUDP + 1.3323e-07 prot_A0A0A8L5X7 => ADP + dUTP  (cytoplasm)
   Genes: YNK1 [A0A0A8L5X7_9SACH]

853. nucleoside diphosphate kinase (reversible) (No1)
   ADP + dUTP + 2.0886e-05 prot_A0A0A8L5X7 => ATP + dUDP  (cytoplasm)
   Genes: YNK1 [A0A0A8L5X7_9SACH]

854. guanosine phosphorylase (No1)
   guanosine [mitochondrion] + phosphate [mitochondrion] + 4.7081e-06 prot_A0A0A8L4X7 [cytoplasm] => alpha-D-ribose 1-phosphate(2-) [mitochondrion] + guanine [mitochondrion]
   Genes: PNP1 [A0A0A8L4X7_9SACH]

855. guanosine phosphorylase (reversible) (No1)
   alpha-D-ribose 1-phosphate(2-) [mitochondrion] + guanine [mitochondrion] + 1.7581e-06 prot_A0A0A8L4X7 [cytoplasm] => guanosine [mitochondrion] + phosphate [mitochondrion]
   Genes: PNP1 [A0A0A8L4X7_9SACH]

856. B-hydroxyacyl-CoA dehydratase (trans-tetradec-2-enoyl-CoA) (No1)
   (S)-3-hydroxytetradecanoyl-CoA [endoplasmic reticulum membrane] + 1.382e-10 prot_A0A0A8LD24 [cytoplasm] => H2O [endoplasmic reticulum membrane] + trans-tetradec-2-enoyl-CoA [endoplasmic reticulum membrane]
   Genes: PHS1 [A0A0A8LD24_9SACH]

857. B-hydroxyacyl-CoA dehydratase (trans-tetradec-2-enoyl-CoA) (reversible) (No1)
   H2O [endoplasmic reticulum membrane] + trans-tetradec-2-enoyl-CoA [endoplasmic reticulum membrane] + 1.382e-10 prot_A0A0A8LD24 [cytoplasm] => (S)-3-hydroxytetradecanoyl-CoA [endoplasmic reticulum membrane]
   Genes: PHS1 [A0A0A8LD24_9SACH]

858. B-hydroxyacyl-CoA dehydratase (trans-hexadec-2-enoyl-CoA) (No1)
   (S)-3-hydroxypalmitoyl-CoA [endoplasmic reticulum membrane] + 1.382e-10 prot_A0A0A8LD24 [cytoplasm] => H2O [endoplasmic reticulum membrane] + trans-hexadec-2-enoyl-CoA [endoplasmic reticulum membrane]
   Genes: PHS1 [A0A0A8LD24_9SACH]

859. B-hydroxyacyl-CoA dehydratase (trans-hexadec-2-enoyl-CoA) (reversible) (No1)
   H2O [endoplasmic reticulum membrane] + trans-hexadec-2-enoyl-CoA [endoplasmic reticulum membrane] + 1.382e-10 prot_A0A0A8LD24 [cytoplasm] => (S)-3-hydroxypalmitoyl-CoA [endoplasmic reticulum membrane]
   Genes: PHS1 [A0A0A8LD24_9SACH]

860. B-hydroxyacyl-CoA dehydratase (trans-octadec-2-enoyl-CoA) (No1)
   3-hydroxyoctadecanoyl-CoA [endoplasmic reticulum membrane] + 1.382e-10 prot_A0A0A8LD24 [cytoplasm] => H2O [endoplasmic reticulum membrane] + trans-octadec-2-enoyl-CoA [endoplasmic reticulum membrane]
   Genes: PHS1 [A0A0A8LD24_9SACH]

861. B-hydroxyacyl-CoA dehydratase (trans-octadec-2-enoyl-CoA) (reversible) (No1)
   H2O [endoplasmic reticulum membrane] + trans-octadec-2-enoyl-CoA [endoplasmic reticulum membrane] + 1.382e-10 prot_A0A0A8LD24 [cytoplasm] => 3-hydroxyoctadecanoyl-CoA [endoplasmic reticulum membrane]
   Genes: PHS1 [A0A0A8LD24_9SACH]

862. B-hydroxyacyl-CoA dehydratase (trans-icos-2-enoyl-CoA) (No1)
   3-hydroxyicosanoyl-CoA [endoplasmic reticulum membrane] + 1.382e-10 prot_A0A0A8LD24 [cytoplasm] => H2O [endoplasmic reticulum membrane] + trans-icos-2-enoyl-CoA [endoplasmic reticulum membrane]
   Genes: PHS1 [A0A0A8LD24_9SACH]

863. B-hydroxyacyl-CoA dehydratase (trans-icos-2-enoyl-CoA) (reversible) (No1)
   H2O [endoplasmic reticulum membrane] + trans-icos-2-enoyl-CoA [endoplasmic reticulum membrane] + 1.382e-10 prot_A0A0A8LD24 [cytoplasm] => 3-hydroxyicosanoyl-CoA [endoplasmic reticulum membrane]
   Genes: PHS1 [A0A0A8LD24_9SACH]

864. B-hydroxyacyl-CoA dehydratase (trans-docos-2-enoyl-CoA) (No1)
   3-hydroxydocosanoyl-CoA [endoplasmic reticulum membrane] + 1.382e-10 prot_A0A0A8LD24 [cytoplasm] => H2O [endoplasmic reticulum membrane] + trans-docos-2-enoyl-CoA [endoplasmic reticulum membrane]
   Genes: PHS1 [A0A0A8LD24_9SACH]

865. B-hydroxyacyl-CoA dehydratase (trans-docos-2-enoyl-CoA) (reversible) (No1)
   H2O [endoplasmic reticulum membrane] + trans-docos-2-enoyl-CoA [endoplasmic reticulum membrane] + 1.382e-10 prot_A0A0A8LD24 [cytoplasm] => 3-hydroxydocosanoyl-CoA [endoplasmic reticulum membrane]
   Genes: PHS1 [A0A0A8LD24_9SACH]

866. B-hydroxyacyl-CoA dehydratase (trans-tetracos-2-enoyl-CoA) (No1)
   3-hydroxytetracosanoyl-CoA [endoplasmic reticulum membrane] + 1.382e-10 prot_A0A0A8LD24 [cytoplasm] => H2O [endoplasmic reticulum membrane] + trans-tetracos-2-enoyl-CoA [endoplasmic reticulum membrane]
   Genes: PHS1 [A0A0A8LD24_9SACH]

867. B-hydroxyacyl-CoA dehydratase (trans-tetracos-2-enoyl-CoA) (reversible) (No1)
   H2O [endoplasmic reticulum membrane] + trans-tetracos-2-enoyl-CoA [endoplasmic reticulum membrane] + 1.382e-10 prot_A0A0A8LD24 [cytoplasm] => 3-hydroxytetracosanoyl-CoA [endoplasmic reticulum membrane]
   Genes: PHS1 [A0A0A8LD24_9SACH]

868. B-hydroxyacyl-CoA dehydratase (trans-hexacos-2-enoyl-CoA) (No1)
   (S)-3-hydroxyhexacosanoyl-CoA [endoplasmic reticulum membrane] + 1.382e-10 prot_A0A0A8LD24 [cytoplasm] => H2O [endoplasmic reticulum membrane] + trans-hexacos-2-enoyl-CoA [endoplasmic reticulum membrane]
   Genes: PHS1 [A0A0A8LD24_9SACH]

869. B-hydroxyacyl-CoA dehydratase (trans-hexacos-2-enoyl-CoA) (reversible) (No1)
   H2O [endoplasmic reticulum membrane] + trans-hexacos-2-enoyl-CoA [endoplasmic reticulum membrane] + 1.382e-10 prot_A0A0A8LD24 [cytoplasm] => (S)-3-hydroxyhexacosanoyl-CoA [endoplasmic reticulum membrane]
   Genes: PHS1 [A0A0A8LD24_9SACH]

870. CDP-diacylglycerol synthase (1-16:0, 2-16:1), mitochondrial membrane (No1)
   phosphatidate (1-16:0, 2-16:1) [mitochondrial membrane] + CTP [mitochondrial membrane] + H+ [mitochondrial membrane] + 3.1141e-05 prot_A0A0A8LC08 [cytoplasm] => diphosphate [mitochondrial membrane] + CDP-diacylglycerol (1-16:0, 2-16:1) [mitochondrial membrane]
   Genes: CDS1 [A0A0A8LC08_9SACH]

871. CDP-diacylglycerol synthase (1-16:0, 2-16:1), mitochondrial membrane (reversible) (No1)
   diphosphate [mitochondrial membrane] + CDP-diacylglycerol (1-16:0, 2-16:1) [mitochondrial membrane] + 3.1141e-05 prot_A0A0A8LC08 [cytoplasm] => phosphatidate (1-16:0, 2-16:1) [mitochondrial membrane] + CTP [mitochondrial membrane] + H+ [mitochondrial membrane]
   Genes: CDS1 [A0A0A8LC08_9SACH]

872. CDP-diacylglycerol synthase (1-16:1, 2-16:1), mitochondrial membrane (No1)
   CTP [mitochondrial membrane] + H+ [mitochondrial membrane] + phosphatidate (1-16:1, 2-16:1) [mitochondrial membrane] + 3.1141e-05 prot_A0A0A8LC08 [cytoplasm] => diphosphate [mitochondrial membrane] + CDP-diacylglycerol (1-16:1, 2-16:1) [mitochondrial membrane]
   Genes: CDS1 [A0A0A8LC08_9SACH]

873. CDP-diacylglycerol synthase (1-16:1, 2-16:1), mitochondrial membrane (reversible) (No1)
   diphosphate [mitochondrial membrane] + CDP-diacylglycerol (1-16:1, 2-16:1) [mitochondrial membrane] + 3.1141e-05 prot_A0A0A8LC08 [cytoplasm] => CTP [mitochondrial membrane] + H+ [mitochondrial membrane] + phosphatidate (1-16:1, 2-16:1) [mitochondrial membrane]
   Genes: CDS1 [A0A0A8LC08_9SACH]

874. CDP-diacylglycerol synthase (1-18:0, 2-16:1), mitochondrial membrane (No1)
   CTP [mitochondrial membrane] + H+ [mitochondrial membrane] + phosphatidate (1-18:0, 2-16:1) [mitochondrial membrane] + 3.1141e-05 prot_A0A0A8LC08 [cytoplasm] => diphosphate [mitochondrial membrane] + CDP-diacylglycerol (1-18:0, 2-16:1) [mitochondrial membrane]
   Genes: CDS1 [A0A0A8LC08_9SACH]

875. CDP-diacylglycerol synthase (1-18:0, 2-16:1), mitochondrial membrane (reversible) (No1)
   diphosphate [mitochondrial membrane] + CDP-diacylglycerol (1-18:0, 2-16:1) [mitochondrial membrane] + 3.1141e-05 prot_A0A0A8LC08 [cytoplasm] => CTP [mitochondrial membrane] + H+ [mitochondrial membrane] + phosphatidate (1-18:0, 2-16:1) [mitochondrial membrane]
   Genes: CDS1 [A0A0A8LC08_9SACH]

876. CDP-diacylglycerol synthase (1-18:1, 2-16:1), mitochondrial membrane (No1)
   CTP [mitochondrial membrane] + H+ [mitochondrial membrane] + phosphatidate (1-18:1, 2-16:1) [mitochondrial membrane] + 3.1141e-05 prot_A0A0A8LC08 [cytoplasm] => diphosphate [mitochondrial membrane] + CDP-diacylglycerol (1-18:1, 2-16:1) [mitochondrial membrane]
   Genes: CDS1 [A0A0A8LC08_9SACH]

877. CDP-diacylglycerol synthase (1-18:1, 2-16:1), mitochondrial membrane (reversible) (No1)
   diphosphate [mitochondrial membrane] + CDP-diacylglycerol (1-18:1, 2-16:1) [mitochondrial membrane] + 3.1141e-05 prot_A0A0A8LC08 [cytoplasm] => CTP [mitochondrial membrane] + H+ [mitochondrial membrane] + phosphatidate (1-18:1, 2-16:1) [mitochondrial membrane]
   Genes: CDS1 [A0A0A8LC08_9SACH]

878. CDP-diacylglycerol synthase (1-16:0, 2-18:1), mitochondrial membrane (No1)
   CTP [mitochondrial membrane] + H+ [mitochondrial membrane] + phosphatidate (1-16:0, 2-18:1) [mitochondrial membrane] + 3.1141e-05 prot_A0A0A8LC08 [cytoplasm] => diphosphate [mitochondrial membrane] + CDP-diacylglycerol (1-16:0, 2-18:1) [mitochondrial membrane]
   Genes: CDS1 [A0A0A8LC08_9SACH]

879. CDP-diacylglycerol synthase (1-16:0, 2-18:1), mitochondrial membrane (reversible) (No1)
   diphosphate [mitochondrial membrane] + CDP-diacylglycerol (1-16:0, 2-18:1) [mitochondrial membrane] + 3.1141e-05 prot_A0A0A8LC08 [cytoplasm] => CTP [mitochondrial membrane] + H+ [mitochondrial membrane] + phosphatidate (1-16:0, 2-18:1) [mitochondrial membrane]
   Genes: CDS1 [A0A0A8LC08_9SACH]

880. CDP-diacylglycerol synthase (1-16:1, 2-18:1), mitochondrial membrane (No1)
   CTP [mitochondrial membrane] + H+ [mitochondrial membrane] + phosphatidate (1-16:1, 2-18:1) [mitochondrial membrane] + 3.1141e-05 prot_A0A0A8LC08 [cytoplasm] => diphosphate [mitochondrial membrane] + CDP-diacylglycerol (1-16:1, 2-18:1) [mitochondrial membrane]
   Genes: CDS1 [A0A0A8LC08_9SACH]

881. CDP-diacylglycerol synthase (1-16:1, 2-18:1), mitochondrial membrane (reversible) (No1)
   diphosphate [mitochondrial membrane] + CDP-diacylglycerol (1-16:1, 2-18:1) [mitochondrial membrane] + 3.1141e-05 prot_A0A0A8LC08 [cytoplasm] => CTP [mitochondrial membrane] + H+ [mitochondrial membrane] + phosphatidate (1-16:1, 2-18:1) [mitochondrial membrane]
   Genes: CDS1 [A0A0A8LC08_9SACH]